AGORA2 Escherichia coli KTE129: Pentose phosphate pathway
Organism: Escherichia coli KTE129
32 reactions and 49 genes.

1. 5-dehydro-D-gluconate reductase (5DGLCNR), EC 1.1.1.69
   5-Dehydro-D-gluconate + proton + Nicotinamide adenine dinucleotide phosphate - reduced <=> D-gluconate + Nicotinamide adenine dinucleotide phosphate  (cytosol)
   Genes: WIS_RS02025 or WP_000998695.1

2. Gluconate dehydratase (GLCND), EC 4.2.1.39
   D-gluconate => 2-Dehydro-3-deoxy-D-gluconate + Water  (cytosol)
   Genes: WP_001539800.1

3. gluconokinase (GNK), EC 2.7.1.12
   ATP + D-gluconate => 6-Phospho-D-gluconate + ADP + proton  (cytosol)
   Genes: (WIS_RS06690 or WP_000108328.1 or WIS_RS02015) or (WIS_RS02015 or WIS_RS06690 or WP_000108328.1)

4. 6-phosphogluconate dehydratase (EDD), EC 4.2.1.12
   6-Phospho-D-gluconate => 2-Dehydro-3-deoxy-D-gluconate 6-phosphate + Water  (cytosol)
   Genes: 1169384.3.1971_2.peg

5. 2-dehydro-3-deoxy-phosphogluconate aldolase (EDA), EC 4.1.2.14
   2-Dehydro-3-deoxy-D-gluconate 6-phosphate => Glyceraldehyde 3-phosphate + Pyruvate  (cytosol)

6. 2-Deoxy-D-ribose-5-phosphate acetaldehyde-lyase (DRPAr), EC 4.1.2.4
   2-deoxy-D-ribose 5-phosphate(2-) <=> Acetaldehyde + Glyceraldehyde 3-phosphate  (cytosol)
   Genes: WIS_RS01265

7. Transaldolase (TALA), EC 2.2.1.2
   Glyceraldehyde 3-phosphate + Sedoheptulose 7-phosphate <=> D-Erythrose 4-phosphate + D-Fructose 6-phosphate  (cytosol)
   Genes: 1169384.3.2684_41.peg or 1169384.3.4353_41.peg or 1169384.3.4911_41.peg

8. Sedoheptulose 1,7-bisphosphate D-glyceraldehyde-3-phosphate-lyase (FBA3), EC 4.1.2.13
   Sedoheptulose 1,7-bisphosphate <=> Dihydroxyacetone phosphate + D-Erythrose 4-phosphate  (cytosol)
   Genes: WIS_RS09510 or WIS_RS13625 or WP_000440772.1

9. Transketolase (TKT2), EC 2.2.1.1
   D-Erythrose 4-phosphate + D-xylulose 5-phosphate(2-) <=> D-Fructose 6-phosphate + Glyceraldehyde 3-phosphate  (cytosol)
   Genes: 1169384.3.2685_42.peg or 1169384.3.3155_42.peg or 1169384.3.4168_42.peg or 1169384.3.653_44.peg or 1169384.3.654_43.peg

10. D-xylulose-5-phosphate:thiamin diphosphate glycolaldehydetransferase (TDPGAT)
   proton + Thiamine diphosphate + D-xylulose 5-phosphate(2-) <=> alpha,beta-Dihydroxyethyl-ThDP + Glyceraldehyde 3-phosphate  (cytosol)
   Genes: WP_001538379.1

11. Transketolase (TKT1), EC 2.2.1.1
   alpha-D-Ribose 5-phosphate + D-xylulose 5-phosphate(2-) <=> Glyceraldehyde 3-phosphate + Sedoheptulose 7-phosphate  (cytosol)
   Genes: 1169384.3.2685_42.peg or 1169384.3.3155_42.peg or 1169384.3.4168_42.peg or 1169384.3.653_44.peg or 1169384.3.654_43.peg

12. ATPSedoheptulose 7-phosphate 1-phosphotransferase (PFK_3), EC 2.7.1.11
   ATP + Sedoheptulose 7-phosphate => ADP + proton + Sedoheptulose 1,7-bisphosphate  (cytosol)
   Genes: WIS_RS03925

13. Phosphogluconate Dehydrogenase (GND), EC 1.1.1.351, 1.1.1.44
   6-Phospho-D-gluconate + Nicotinamide adenine dinucleotide phosphate => Carbon dioxide + Nicotinamide adenine dinucleotide phosphate - reduced + D-ribulose 5-phosphate(2-)  (cytosol)
   Genes: 1169384.3.2241_18.peg

14. Ribulose 5-Phosphate 3-Epimerase (RPE), EC 5.1.3.1
   D-ribulose 5-phosphate(2-) <=> D-xylulose 5-phosphate(2-)  (cytosol)
   Genes: WP_000816280.1 or WIS_RS06985

15. Ribose-5-Phosphate Isomerase (RPI), EC 5.3.1.6
   alpha-D-Ribose 5-phosphate <=> D-ribulose 5-phosphate(2-)  (cytosol)

16. Deoxyribokinase (DRBK), EC 2.7.1.15
   ATP + 2-deoxy-D-ribose => 2-deoxy-D-ribose 5-phosphate(2-) + ADP + proton  (cytosol)
   Genes: WIS_RS05035 or WIS_RS08675 or WP_001361791.1 or WP_000621622.1

17. 2-Deoxy-D-Ribose 1-Phosphate 1, 5-Phosphomutase Ec:5.4.2.7 (r0570)
   2-Deoxy-D-ribose 1-phosphate <=> 2-deoxy-D-ribose 5-phosphate(2-)  (cytosol)
   Genes: (WP_001539925.1 or WP_000816460.1 or WIS_RS01255) or WIS_RS02610

18. glucose 6-phosphate dehydrogenase (G6PDH2)
   D-Glucose 6-phosphate + Nicotinamide adenine dinucleotide phosphate => 6-phospho-D-glucono-1,5-lactone + proton + Nicotinamide adenine dinucleotide phosphate - reduced  (cytosol)
   Genes: WP_000301727.1 or WIS_RS15165

19. 6-Phosphogluconolactonase (PGL), EC 3.1.1.31
   6-phospho-D-glucono-1,5-lactone + Water => 6-Phospho-D-gluconate + proton  (cytosol)
   Genes: 1169384.3.820_32.peg

20. Glucose dehydrogenase (ubiquinone-8 as acceptor), periplasmatic (GLCDepp)
   D-glucose [periplasm] + Water [periplasm] + Ubiquinone-8 [cytosol] => D-gluconate [periplasm] + proton [periplasm] + Ubiquinol-8 [cytosol]

21. D-glucose:ubiquinone oxidoreductase (GLUORi)
   D-glucose + Ubiquinone-8 => Gluconolactone + Ubiquinol-8  (cytosol)
   Genes: WP_001540714.1

22. beta-D-Glucose:quinone 1-oxoreductase (menaquinone) (GNOXmq)
   beta D-glucose + Menaquinone 8 <=> Gluconolactone + Menaquinol 8  (cytosol)
   Genes: 1169384.3.18_17.peg

23. beta-D-Glucose:quinone 1-oxoreductase (ubiquinone), irreversible (GNOXuqi)
   beta D-glucose + Ubiquinone-8 => Gluconolactone + Ubiquinol-8  (cytosol)
   Genes: 1169384.3.18_17.peg

24. ATP:Sedoheptulose 1-Phosphotransferase (HMR_9800), EC 2.7.1.3
   Sedoheptulose + ATP <=> Sedoheptulose 1-phosphate + ADP + proton  (cytosol)
   Genes: WIS_RS03610

25. L-idonate 5-dehydrogenase (IDOND), EC 1.1.1.264
   5-Dehydro-D-gluconate + proton + Nicotinamide adenine dinucleotide - reduced <=> L-Idonate + Nicotinamide adenine dinucleotide  (cytosol)
   Genes: (WIS_RS02020 or WP_001197423.1) or (WP_001197423.1 or WIS_RS02020)

26. L-indonate 5-dehydrogenase (NADP) (IDOND2), EC 1.1.1.264
   5-Dehydro-D-gluconate + proton + Nicotinamide adenine dinucleotide phosphate - reduced => L-Idonate + Nicotinamide adenine dinucleotide phosphate  (cytosol)
   Genes: (WP_001197423.1 or WIS_RS02020) or (WIS_RS02020 or WP_001197423.1)

27. Phosphopentomutase (PPM), EC 5.4.2.-, 5.4.2.2, 5.4.2.7
   alpha-D-Ribose 1-phosphate <=> alpha-D-Ribose 5-phosphate  (cytosol)
   Genes: (WP_001539925.1 or WIS_RS01255 or WP_000816460.1) or (WIS_RS18025 or WP_000775772.1) or WIS_RS02610

28. Phosphoribosylpyrophosphate Synthetase (PRPPS), EC 2.7.6.1
   ATP + alpha-D-Ribose 5-phosphate <=> AMP + proton + 5-Phospho-alpha-D-ribose 1-diphosphate  (cytosol)
   Genes: WP_001298109.1 or WIS_RS18565

29. Ribokinase (RBK), EC 2.7.1.15
   ATP + D-ribose => ADP + proton + alpha-D-Ribose 5-phosphate  (cytosol)
   Genes: WIS_RS08675 or WIS_RS05035 or WP_000621622.1 or WP_001361791.1

30. D-Ribulokinase (RBK_D), EC 2.7.1.47
   ATP + D-ribulose => ADP + proton + D-ribulose 5-phosphate(2-)  (cytosol)
   Genes: (WIS_RS00855 or WP_001540672.1) or (WIS_RS13590 or WP_001538958.1)

31. L-ribulokinase (L-ribulose) (RBK_L1), EC 2.7.1.16
   ATP + L-Ribulose => ADP + proton + L-Ribulose 5-phosphate  (cytosol)
   Genes: WP_001540672.1 or WIS_RS00855

32. Xylulokinase (XYLK), EC 2.7.1.17
   ATP + D-xylulose => ADP + proton + D-xylulose 5-phosphate(2-)  (cytosol)
   Genes: WIS_RS06040